Lactobacillus frumenti DSM 13145 (Tjmoutinho/Lactobacillus): Butanoate metabolism
Organism: Limosilactobacillus frumenti DSM 13145
3 reactions and 3 genes.
The model file names no subsystems; reactions are grouped by the subsystem or pathway that their identifiers have in BiGG, VMH, KEGG or MetaCyc, so a group may be only a fragment of its pathway.

- NAD + BDOH <-> NADH + H+ + ACTN in the cytosol. (R,R)-Butane-2,3-diol:NAD+ oxidoreductase (EC 1.1.1.4), encoded by 1423746_._3_._peg_._1393 or 1423746_._3_._peg_._254.
- ACTN <-> (S)-Acetoin in the cytosol. (R)-Acetoin racemase (EC 5.1.2.4), encoded by 1423746_._3_._peg_._1051.
- NAD + ACTN <-> NADH + H+ + DTYL in the cytosol. Acetoin:NAD+ oxidoreductase (EC 1.1.1.-, 1.1.1.304, 1.1.1.5), encoded by 1423746_._3_._peg_._1393 or 1423746_._3_._peg_._254.